phospholipid biosynthesis (CL(18:0/10:0/10:0/10:0)) (PW001974)

Organism: Escherichia coli K-12 MG1655
Source: ECMDB

Proteins:
1-acyl-sn-glycerol-3-phosphate acyltransferase (plsC, b3018, P26647); Acyl carrier protein (acpP, b1094, P0A6A8); CDP-diacylglycerol--glycerol-3-phosphate 3-phosphatidyltransferase (pgsA, b1912, P0ABF8); CDP-diacylglycerol--serine O-phosphatidyltransferase (pssA, b2585, P23830); Cardiolipin synthase C (clsC, b1046, P75919); Glycerol-3-phosphate acyltransferase (plsB, b4041, P0A7A7); Glycerol-3-phosphate dehydrogenase [NAD(P)+] (gpsA, b3608, P0A6S7); Phosphatidate cytidylyltransferase (cdsA, b0175, P0ABG1); Phosphatidylglycerophosphatase A (pgpA, b0418, P18200); Phosphatidylglycerophosphatase B (pgpB, b1278, P0A924); Phosphatidylserine decarboxylase proenzyme (psd, b4160, P0A8K1)

Metabolites:
CDP-DG(19:1(9Z)/18:1(9Z)); CL(18:0/10:0/10:0/10:0); Carbon dioxide; Coenzyme A; Cytidine monophosphate; Cytidine triphosphate; DG(19:1(9Z)/18:1(9Z)/0:0); Dihydroxyacetone phosphate; Ethanolamine; Glycerol 3-phosphate; Hydrogen ion; L-Serine; LPA(18:1(9Z)/0:0); NADP; NADPH; Octadecenoyl-CoA (N-C18:1CoA); PE(18:0/10:0); PG(10:0(3-OH)/10:0(3-OH)); PG(10:0/10:0); PGP(10:0(3-OH)/10:0(3-OH)); PGP(10:0/10:0); PGP(18:1(9Z)/18:1(9Z)); PS(18:0/10:0); PS(19:iso/18:1(9Z)); Phosphate; Pyrophosphate; Stearoyl-CoA; Water

Reactions of these enzymes among the pathway's metabolites:
1. Dihydroxyacetone phosphate + Hydrogen Ion + NADPH => NADP + Glycerol 3-phosphate; enzyme: Glycerol-3-phosphate dehydrogenase [NAD(P)+] (gpsA)
2. DG(19:1(9Z)/18:1(9Z)/0:0) + Hydrogen Ion + Cytidine triphosphate => Pyrophosphate + CDP-DG(19:1(9Z)/18:1(9Z)); enzyme: Phosphatidate cytidylyltransferase (cdsA)
3. CDP-DG(19:1(9Z)/18:1(9Z)) + Glycerol 3-phosphate => Hydrogen Ion + Cytidine monophosphate + PGP(18:1(9Z)/18:1(9Z)); enzyme: CDP-diacylglycerol--glycerol-3-phosphate 3-phosphatidyltransferase (pgsA)
4. 2 PGP(10:0(3-OH)/10:0(3-OH)) + Water => 2 PG(10:0(3-OH)/10:0(3-OH)) + Phosphate; enzyme: Phosphatidylglycerophosphatase A (pgpA), Phosphatidylglycerophosphatase B (pgpB)
5. 2 PGP(10:0/10:0) + Water => 2 PG(10:0/10:0) + Phosphate; enzyme: Phosphatidylglycerophosphatase A (pgpA), Phosphatidylglycerophosphatase B (pgpB)
6. PS(18:0/10:0) + Hydrogen Ion => PE(18:0/10:0) + Carbon dioxide; enzyme: Phosphatidylserine decarboxylase proenzyme (psd)
7. PE(18:0/10:0) + PG(10:0/10:0) => Ethanolamine + CL(18:0/10:0/10:0/10:0); enzyme: Cardiolipin synthase C (clsC)